One subsystem of Path2Models BMID000000140542, a genome-scale metabolic model of Bacillus atrophaeus (strain 1942): 20 reactions and 35 genes.
The model assigns no subsystems; reactions are grouped by the KEGG pathway of their KEGG reaction, so a group may be only a fragment of its pathway. Arrows are two-way because the pipeline did not curate directions.

1. D-fructose-1,6-bisphosphate D-glyceraldehyde-3-phosphate-lyase (glycerone-phosphate-forming), EC 4.1.2.13
   D-fructofuranose 1,6-bisphosphate(4-) <=> D-glyceraldehyde 3-phosphate + glycerone phosphate  (intracellular)
   Genes: BATR1942_16520 or MetaCyc_GHTA_3321_MONOMER

2. D-glyceraldehyde-3-phosphate:NAD+ oxidoreductase (phosphorylating), EC 1.2.1.12, 1.2.1.13, 1.2.1.59
   H(+) + NADH(2-) + 3-phosphonato-D-glyceroyl phosphate(4-) <=> D-glyceraldehyde 3-phosphate + NAD(+) + phosphate  (intracellular)
   Genes: BATR1942_12295 or BATR1942_14955 or MetaCyc_GHTA_3010_MONOMER

3. D-glyceraldehyde-3-phosphate aldose-ketose-isomerase, EC 5.3.1.1
   glycerone phosphate <=> D-glyceraldehyde 3-phosphate  (intracellular)
   Genes: BATR1942_14940 or MetaCyc_GHTA_3007_MONOMER

4. Sedoheptulose-7-phosphate:D-glyceraldehyde-3-phosphate glycolaldehyde transferase, EC 2.2.1.1
   sedoheptulose 7-phosphate(2-) + D-glyceraldehyde 3-phosphate <=> D-xylulose 5-phosphate(2-) + D-ribose 5-phosphate  (intracellular)
   Genes: BATR1942_06975 or MetaCyc_GHTA_1414_MONOMER

5. D-ribose-5-phosphate aldose-ketose-isomerase, EC 5.3.1.20, 5.3.1.6
   D-ribulose 5-phosphate(2-) <=> D-ribose 5-phosphate  (intracellular)
   Genes: BATR1942_16420 or MetaCyc_GHTA_3301_MONOMER

6. D-Ribulose-5-phosphate 3-epimerase, EC 5.1.3.1
   D-xylulose 5-phosphate(2-) <=> D-ribulose 5-phosphate(2-)  (intracellular)
   Genes: BATR1942_05690 or MetaCyc_GHTA_1159_MONOMER

7. D-Fructose 6-phosphate:D-glyceraldehyde-3-phosphate glycolaldehyde transferase, EC 2.2.1.1
   D-xylulose 5-phosphate(2-) + D-erythrose 4-phosphate(2-) <=> D-glyceraldehyde 3-phosphate + beta-D-fructofuranose 6-phosphate(2-)  (intracellular)
   Genes: BATR1942_06975 or MetaCyc_GHTA_1414_MONOMER

8. D-glyceraldehyde-3-phosphate:NADP+ oxidoreductase (phosphorylating), EC 1.2.1.13, 1.2.1.59
   H(+) + 3-phosphonato-D-glyceroyl phosphate(4-) + NADPH <=> NADP(+) + D-glyceraldehyde 3-phosphate + phosphate  (intracellular)
   Genes: BATR1942_12295 or BATR1942_14955 or MetaCyc_GHTA_3010_MONOMER or MetaCyc_GHTA_2462_MONOMER

9. D-Xylulose 5-phosphate D-glyceraldehyde-3-phosphate-lyase (adding phosphate; acetyl-phosphate-forming), EC 4.1.2.22, 4.1.2.9
   H2O + acetyl phosphate(2-) + D-glyceraldehyde 3-phosphate <=> D-xylulose 5-phosphate(2-) + phosphate  (intracellular)

10. (S)-malate:NADP+ oxidoreductase, EC 1.1.1.299, 1.1.1.82
   H(+) + oxaloacetate + NADPH <=> NADP(+) + (S)-malate  (intracellular)
   Genes: BATR1942_12345

11. (S)-malate:NAD+ oxidoreductase, EC 1.1.1.299, 1.1.1.37, 1.1.1.38
   H(+) + NADH(2-) + oxaloacetate <=> NAD(+) + (S)-malate  (intracellular)
   Genes: BATR1942_12345 or MetaCyc_GHTA_2472_MONOMER

12. (S)-malate:NAD+ oxidoreductase (decarboxylating), EC 1.1.1.38, 1.1.1.39, 1.1.1.40, 4.1.1.3
   NAD(+) + (S)-malate <=> NADH(2-) + CO(2) + pyruvate  (intracellular)
   Genes: BATR1942_10060 or BATR1942_12395 or BATR1942_12745 or BATR1942_16485 or MetaCyc_GHTA_2550_MONOMER or MetaCyc_GHTA_3314_MONOMER or MetaCyc_GHTA_38_MONOMER or MetaCyc_GHTA_230_MONOMER

13. ATP:oxaloacetate carboxy-lyase (transphosphorylating;phosphoenolpyruvate-forming), EC 4.1.1.49
   CO(2) + ADP + phosphoenolpyruvate <=> ATP + oxaloacetate  (intracellular)
   Genes: BATR1942_13065 or MetaCyc_GHTA_2612_MONOMER

14. L-Aspartate:2-oxoglutarate aminotransferase, EC 2.6.1.1
   oxaloacetate + L-glutamate <=> 2-oxoglutarate + L-aspartate(1-)  (intracellular)
   Genes: BATR1942_09045 or MetaCyc_GHTA_1810_MONOMER

15. L-Alanine:2-oxoglutarate aminotransferase, EC 2.6.1.2
   pyruvate + L-glutamate <=> 2-oxoglutarate + L-alanine zwitterion  (intracellular)
   Genes: BATR1942_13785 or BATR1942_09045

16. phosphate:oxaloacetate carboxy-lyase (adding phosphate;phosphoenolpyruvate-forming), EC 4.1.1.31
   H(+) + oxaloacetate + phosphate <=> CO(2) + H2O + phosphoenolpyruvate  (intracellular)
   Genes: BATR1942_13065

17. (S)-Malate:NADP+ oxidoreductase(oxaloacetate-decarboxylating), EC 1.1.1.38, 1.1.1.39, 1.1.1.40, 4.1.1.3
   CO(2) + pyruvate + NADPH <=> NADP(+) + (S)-malate  (intracellular)
   Genes: MetaCyc_GHTA_3314_MONOMER

18. D-Fructose-1,6-bisphosphate 1-phosphohydrolase, EC 3.1.3.11
   H2O + D-fructofuranose 1,6-bisphosphate(4-) <=> beta-D-fructofuranose 6-phosphate(2-) + phosphate  (intracellular)
   Genes: BATR1942_16505 or BATR1942_18065 or BATR1942_12380 or MetaCyc_GHTA_3318_MONOMER

19. Sedoheptulose 1,7-bisphosphate D-glyceraldehyde-3-phosphate-lyase, EC 4.1.2.-, 4.1.2.13
   D-erythrose 4-phosphate(2-) + glycerone phosphate <=> sedoheptulose 1,7-bisphosphate(4-)  (intracellular)
   Genes: BATR1942_16520

20. ATP:3-phospho-D-glycerate 1-phosphotransferase, EC 2.7.2.3
   3-phosphonato-D-glyceroyl phosphate(4-) + ADP <=> 3-phospho-D-glycerate + ATP  (intracellular)
   Genes: BATR1942_14945 or MetaCyc_GHTA_3008_MONOMER

Genes: BATR1942_16520, MetaCyc_GHTA_3321_MONOMER, BATR1942_12295, BATR1942_14955, MetaCyc_GHTA_3010_MONOMER, BATR1942_14940, MetaCyc_GHTA_3007_MONOMER, BATR1942_16505, BATR1942_18065, BATR1942_12380, MetaCyc_GHTA_3318_MONOMER, BATR1942_14945, MetaCyc_GHTA_3008_MONOMER, BATR1942_13065, MetaCyc_GHTA_2612_MONOMER, BATR1942_12345, MetaCyc_GHTA_2472_MONOMER, BATR1942_06975, MetaCyc_GHTA_1414_MONOMER, BATR1942_16420, MetaCyc_GHTA_3301_MONOMER, BATR1942_05690, MetaCyc_GHTA_1159_MONOMER, BATR1942_09045, MetaCyc_GHTA_1810_MONOMER, BATR1942_10060, BATR1942_12395, BATR1942_12745, BATR1942_16485, MetaCyc_GHTA_2550_MONOMER, MetaCyc_GHTA_3314_MONOMER, MetaCyc_GHTA_38_MONOMER, MetaCyc_GHTA_230_MONOMER, MetaCyc_GHTA_2462_MONOMER, BATR1942_13785

Subsystem: Carbon fixation in photosynthetic organisms